One subsystem of 747.973 (emmamglass/PATHGENN), a genome-scale metabolic model of Pasteurella multocida: 5 reactions and 8 genes.
The model file names no subsystems; reactions are grouped by the subsystem or pathway that their identifiers have in BiGG, VMH, KEGG or MetaCyc, so a group may be only a fragment of its pathway.
The model names genes by KEGG entries, such as lxy:O159_16300. These are probably homologs, not this organism's own genes.

- UDPMurAc(oyl-L-Ala-D-gamma-Glu-L-Lys-D-Ala-D-Ala) + Undecaprenylphosphate ⇌ MurAc(oyl-L-Ala-D-gamma-Glu-L-Lys-D-Ala-D-Ala)-diphospho- undecaprenol + UMP in the cytosol. Udpmurac(Oyl-L-Ala-D-Gamma-Glu-L-Lys-D-Ala-D-Ala):Undecaprenyl-Phosphate Phospho-N-Acetylmuramoyl-Pentapeptide-Transferase (EC 2.7.8.13), encoded by pdag:4362423_00239.
- UDP-N-acetylmuramoyl-L-alanyl-D-glutamyl-6-carboxy-L-lysyl-D-alanyl- D-alanine + Undecaprenylphosphate ⇌ UMP + Undecaprenyl-diphospho-N-acetylmuramoyl-L-alanyl-D-glutamyl-meso-2-6-diaminopimeloyl-D-alanyl-D-alanine in the cytosol. Udp-N-Acetylmuramoyl-L-Alanyl-Gamma-D-Glutamyl-Meso-2,6-Diaminopimeloyl-D-Alanyl-D-Alanine:Undecaprenyl-Phosphate Phospho-N-Acetylmuramoyl-Pentapeptide-Transferase (EC 2.7.8.13), encoded by pdag:4362423_00239.
- Undecaprenyl-diphospho-N-acetylmuramoyl-L-alanyl-D-glutamyl-meso-2-6-diaminopimeloyl-D-alanyl-D-alanine + UDP-N-acetylglucosamine ⇌ Undecaprenyl-diphospho-N-acetylmuramoyl--N-acetylglucosamine-L-ala-D-glu-meso-2-6-diaminopimeloyl-D-ala-D-ala + UDP in the cytosol. Udp-N-Acetyl-D-Glucosamine:Undecaprenyl-Diphospho-N-Acetylmuramoyl-L-Alanyl-Gamma-D-Glutamyl-Meso-2,6-Diaminopimeloyl-D-Alanyl-D-Alanine 4-Beta-N-Acetylglucosaminlytransferase (EC 2.4.1.227), encoded by pdag:4362423_00242 or lxy:O159_16300 or sur:STAUR_6639.
- MurAc(oyl-L-Ala-D-gamma-Glu-L-Lys-D-Ala-D-Ala)-diphospho- undecaprenol + UDP-N-acetylglucosamine ⇌ Undecaprenyl-diphospho-N-acetylmuramoyl-(N-acetylglucosamine)-L-alanyl-gamma-D-glutamyl-L-lysyl-D-alanyl-D-alanine + UDP in the cytosol. Udp-N-Acetyl-D-Glucosamine:N-Acetyl-Alpha-D-Muramyl(Oyl-L-Ala-Gamma-D-Glu-L-Lys-D-Ala-D-Ala)-Diphosphoundecaprenol 4-Beta-N-Acetylglucosaminlytransferase (EC 2.4.1.227), encoded by pdag:4362423_00242 or lxy:O159_16300 or sur:STAUR_6639.
- UDP-N-acetylmuramoyl-L-alanyl-D-glutamyl-L-lysine + ATP + Ala-Ala ⇌ UDP-N-acetylmuramoyl-L-alanyl-D-glutamyl-L-lysyl-D-alanyl-D-alanine + ADP + Phosphate + H+ in the cytosol. Udp-N-Acetylmuramoyl-L-Alanyl-D-Glutamyl-L-Lysine:Alanyl-D-Alanine Ligase (Adp-Forming) (EC 6.3.2.10), encoded by halk:CUU95_12670 or hmo:HM1_1592 or pdag:4362423_00238 or kim:G3T16_04170.

Genes: pdag:4362423_00242, lxy:O159_16300, sur:STAUR_6639, pdag:4362423_00239, halk:CUU95_12670, hmo:HM1_1592, pdag:4362423_00238, kim:G3T16_04170

Subsystem: Peptidoglycan biosynthesis